AGORA2 Streptococcus agalactiae GB00190: genome-scale metabolic model of Streptococcus agalactiae GB00190 (version 2.01)
AGORA2 reconstructs the metabolism of human-associated microbes: drafts from KBase/ModelSEED refined with the DEMETER pipeline (Heinken et al. 2023, PMID 36658342).

The model has 2211 reactions, 1983 metabolites and 898 genes. Metabolites by compartment: cytosol 1517, extracellular space 466.

Subsystems (reactions, genes):
- Exchange/demand reaction: 480, 120
- Transport, extracellular: 474, 135
- Drug metabolism: 174, 3
- Glycerophospholipid metabolism: 134, 43
- Fatty acid synthesis: 120, 9
- Nucleotide interconversion: 70, 49
- Cell wall biosynthesis: 60, 33
- Glycolysis/gluconeogenesis: 34, 46
- Folate metabolism: 29, 29
- Xenobiotics metabolism: 27, 22
- Methionine and cysteine metabolism: 24, 30
- Pyruvate metabolism: 23, 37
- Pyrimidine synthesis: 22, 21
- Arginine and proline metabolism: 19, 25
- Pentose phosphate pathway: 19, 30
- Starch and sucrose metabolism: 19, 12
- Ubiquinone and other terpenoid-quinone biosynthesis: 18, 1
- Pentose and glucuronate interconversions: 18, 23
- Aminosugar metabolism: 18, 27
- Peptide metabolism: 18, 3
- Glycine, serine, alanine, and threonine metabolism: 17, 18
- Fructose and mannose metabolism: 16, 25
- Flavonoid, isoflavonoid, and polyphenol metabolism: 16, 12
- Purine catabolism: 14, 16
- Reactions with no subsystem: 14, 18
- NAD metabolism: 14, 17
- Vitamin B2 metabolism: 13, 15
- Histidine metabolism: 13, 6
- Pyrimidine catabolism: 12, 13
- Valine, leucine, and isoleucine metabolism: 12, 6
- Fatty acid oxidation: 11, 11
- Purine synthesis: 11, 11
- Phenylalanine metabolism: 11, 16
- CoA synthesis: 10, 11
- Vitamin B12 metabolism: 10, 0
- Thiamine metabolism: 10, 18
- Propanoate metabolism: 9, 17
- Terpenoid backbone biosynthesis: 9, 7
- Alanine and aspartate metabolism: 8, 8
- Galactose metabolism: 8, 9
- Miscellaneous: 8, 11
- Vitamin B6 metabolism: 7, 7
- Beta-alanine metabolism: 7, 11
- Heme synthesis: 7, 1
- Squalene and cholesterol synthesis: 7, 14
- Tryptophan metabolism: 6, 6
- Lysine metabolism: 6, 5
- Glutamate metabolism: 6, 6
- Glyoxylate and dicarboxylate metabolism: 6, 7
- Inositol phosphate metabolism: 6, 5
- Butanoate metabolism: 5, 10
- Sulfur metabolism: 5, 11
- Glutathione metabolism: 5, 7
- Cholesterol metabolism: 5, 4
- Urea cycle: 5, 5
- Nucleotide salvage pathway: 4, 8
- Nucleotide sugar metabolism: 4, 9
- Bile acid metabolism: 4, 8
- Tetrahydrobiopterin metabolism: 4, 4
- O-glycan degradation: 4, 1
- Vitamin A metabolism: 4, 6
- Tyrosine metabolism: 3, 7
- Geraniol degradation: 3, 5
- Fatty acid biosynthesis: 3, 1
- Benzoate degradation: 2, 3
- Zeatin biosynthesis: 2, 2
- Toluene degradation: 2, 2
- Aminobenzoate degradation: 2, 2
- Plant polysaccharide degradation: 2, 2
- N-glycan degradation: 2, 1
- Ascorbate and aldarate metabolism: 2, 4
- Biotin metabolism: 2, 5
- Atrazine degradation: 2, 4
- C5-branched dibasic acid metabolism: 2, 4
- tRNA Charging: 2, 1
- Lipopolysaccharide biosynthesis: 2, 3
- Histone phosphorylation: 2, 4
- Limonene and pinene degradation: 2, 2
- Unassigned: 2, 7
- Selenoamino acid metabolism: 2, 4
- ROS detoxification: 2, 2
- Taurine and hypotaurine metabolism: 2, 4
- Others: 2, 5
- Carbon fixation pathways in prokaryotes: 1, 1
- Steroid metabolism: 1, 1
- Sphingolipid metabolism: 1, 2
- Biosynthesis of siderophore group nonribosomal peptides: 1, 3
- Primary amine metabolism: 1, 4
- Citric acid cycle: 1, 2
- Cyanoamino acid metabolism: 1, 3
- Oxidative phosphorylation: 1, 2
- Lipoate metabolism: 1, 2
- CoA catabolism: 1, 1
- Bile acid synthesis: 1, 3